# Biosynthesis of nucleotide sugars - Citrus x clementina (clementine)
KEGG pathway cic01250
Organism: Citrus x clementina (clementine) (Eukaryotes > Plants > Eudicots > Rue family)
Derived from the reference map by orthology, which does not show that the pathway is active here.
Class: Pathway map

UDP-Glc biosynthesis, Glc => UDP-Glc (module M00549, complete in this genome):
(1) alpha-D-Glucose => alpha-D-Glucose 6-phosphate. ATP + alpha-D-Glucose <=> ADP + alpha-D-Glucose 6-phosphate (R01786, EC 2.7.1.1). Catalysed by hexokinase: CICLE_v10000939mg, CICLE_v10008086mg, CICLE_v10014962mg, CICLE_v10025452mg, CICLE_v10027315mg.
(2) alpha-D-Glucose 6-phosphate => D-Glucose 1-phosphate. D-Glucose 1-phosphate <=> alpha-D-Glucose 6-phosphate (R00959, EC 5.4.2.2). Catalysed by phosphoglucomutase: CICLE_v10004539mg, CICLE_v10014721mg.
(3) D-Glucose 1-phosphate => UDP-glucose. UTP + D-Glucose 1-phosphate <=> Diphosphate + UDP-glucose (R00289, EC 2.7.7.64, 2.7.7.9). Catalysed by UTP--glucose-1-phosphate uridylyltransferase: CICLE_v10011657mg, CICLE_v10023278mg; UDP-sugar pyrophosphorylase: CICLE_v10000592mg.

UDP-Xyl/L-Ara biosynthesis, UDP-Glc => UDP-Xyl => UDP-L-Ala (module M00997, complete in this genome):
(1) UDP-glucose => UDP-glucuronate. UDP-glucose + H2O + 2 NAD+ <=> UDP-glucuronate + 2 NADH + 2 H+ (R00286, EC 1.1.1.22). Catalysed by UDPglucose 6-dehydrogenase: CICLE_v10011622mg, CICLE_v10019935mg, CICLE_v10031390mg.
(2) UDP-glucuronate => UDP-D-xylose. UDP-glucuronate <=> UDP-D-xylose + CO2 (R01384, EC 4.1.1.35). Catalysed by UDP-glucuronate decarboxylase: CICLE_v10004959mg, CICLE_v10011665mg, CICLE_v10020167mg, CICLE_v10028768mg, CICLE_v10031983mg; UDP-apiose/xylose synthase: CICLE_v10028621mg.
(3) UDP-D-xylose <=> UDP-L-arabinose. UDP-L-arabinose <=> UDP-D-xylose (R01473, EC 5.1.3.5). Catalysed by UDP-arabinose 4-epimerase: CICLE_v10011917mg, CICLE_v10015404mg.

UDP-L-Rha biosynthesis, UDP-Glc => UDP-L-Rha (module M01021, complete in this genome):
(1) UDP-glucose => UDP-4-dehydro-6-deoxy-D-glucose. UDP-glucose <=> UDP-4-dehydro-6-deoxy-D-glucose + H2O (R00293, EC 4.2.1.76). Catalysed by UDP-glucose 4,6-dehydratase: CICLE_v10010306mg, CICLE_v10019182mg, CICLE_v10030887mg.
(2) UDP-4-dehydro-6-deoxy-D-glucose <=> UDP-4-keto-rhamnose (R08704, EC 1.1.1.-, 5.1.3.-). Catalysed by 3,5-epimerase/4-reductase: CICLE_v10021340mg.
(3) UDP-4-keto-rhamnose => UDP-L-rhamnose. UDP-4-keto-rhamnose + NADPH + H+ <=> UDP-L-rhamnose + NADP+ (R08705, EC 1.1.1.-). Catalysed by 3,5-epimerase/4-reductase: CICLE_v10021340mg.

UDP-GlcA biosynthesis, myo-inositol => GlcA => UDP-GlcA (module M00994, complete in this genome):
(1) myo-Inositol => D-Glucuronate. myo-Inositol + Oxygen <=> D-Glucuronate + H2O (R01184, EC 1.13.99.1). Catalysed by inositol oxygenase: CICLE_v10005543mg, CICLE_v10008962mg, CICLE_v10010267mg, CICLE_v10026154mg.
(2) D-Glucuronate => D-Glucuronate 1-phosphate. ATP + D-Glucuronate <=> ADP + D-Glucuronate 1-phosphate (R01476, EC 2.7.1.43). Catalysed by glucuronokinase: CICLE_v10015593mg.
(3) D-Glucuronate 1-phosphate => UDP-glucuronate. UTP + D-Glucuronate 1-phosphate <=> Diphosphate + UDP-glucuronate (R01381, EC 2.7.7.64). Catalysed by UDP-sugar pyrophosphorylase: CICLE_v10000592mg.

GDP-Man biosynthesis, Man => GDP-Man (module M01015, complete in this genome):
(1) D-Mannose => D-Mannose 6-phosphate. ATP + D-Mannose <=> ADP + D-Mannose 6-phosphate (R01326, EC 2.7.1.1). Catalysed by hexokinase: CICLE_v10000939mg, CICLE_v10008086mg, CICLE_v10014962mg, CICLE_v10025452mg, CICLE_v10027315mg.
(2) D-Mannose 6-phosphate <=> D-Mannose 1-phosphate (R01818, EC 5.4.2.8). Catalysed by phosphomannomutase: CICLE_v10024269mg.
(3) D-Mannose 1-phosphate => GDP-mannose. GTP + D-Mannose 1-phosphate <=> Diphosphate + GDP-mannose (R00885, EC 2.7.7.13). Catalysed by mannose-1-phosphate guanylyltransferase: CICLE_v10012040mg, CICLE_v10015419mg, CICLE_v10020350mg, CICLE_v10033733mg.

UDP-L-Ara biosynthesis, L-Ala => UDP-L-Ala (module M00998, complete in this genome):
(1) L-Arabinose => beta-L-Arabinose 1-phosphate. ATP + L-Arabinose <=> ADP + beta-L-Arabinose 1-phosphate (R01754, EC 2.7.1.46). Catalysed by L-arabinokinase: CICLE_v10007339mg.
(2) beta-L-Arabinose 1-phosphate => UDP-L-arabinose. UTP + beta-L-Arabinose 1-phosphate <=> Diphosphate + UDP-L-arabinose (R03077, EC 2.7.7.64). Catalysed by UDP-sugar pyrophosphorylase: CICLE_v10000592mg.

GDP-L-Fuc biosynthesis, GDP-Man => GDP-L-Fuc (module M01016, complete in this genome):
(1) GDP-mannose => GDP-4-dehydro-6-deoxy-D-mannose. GDP-mannose <=> GDP-4-dehydro-6-deoxy-D-mannose + H2O (R00888, EC 4.2.1.47). Catalysed by GDPmannose 4,6-dehydratase: CICLE_v10025903mg.
(2) GDP-4-dehydro-6-deoxy-D-mannose => GDP-L-fucose. GDP-L-fucose + NADP+ <=> GDP-4-dehydro-6-deoxy-D-mannose + NADPH + H+ (R05692, EC 1.1.1.271). Catalysed by GDP-L-fucose synthase: CICLE_v10008917mg.

GDP-L-Fuc biosynthesis, L-Fuc => GDP-L-Fuc (module M01001, complete in this genome):
(1) L-Fucose => L-Fucose 1-phosphate. ATP + L-Fucose <=> ADP + L-Fucose 1-phosphate (R03161, EC 2.7.1.52). Catalysed by fucokinase / fucose-1-phosphate guanylyltransferase: CICLE_v10018702mg.
(2) L-Fucose 1-phosphate => GDP-L-fucose. GTP + L-Fucose 1-phosphate <=> Diphosphate + GDP-L-fucose (R01951, EC 2.7.7.30). Catalysed by fucokinase / fucose-1-phosphate guanylyltransferase: CICLE_v10018702mg.

CMP-KDO biosynthesis, ribulose-5P => CMP-KDO (module M00063, partly present):
(1) D-Ribulose 5-phosphate => D-Arabinose 5-phosphate. D-Arabinose 5-phosphate <=> D-Ribulose 5-phosphate (R01530, EC 5.3.1.13). Catalysed by arabinose-5-phosphate isomerase: CICLE_v10021043mg.
(2) D-Arabinose 5-phosphate => 3-Deoxy-D-manno-octulosonate 8-phosphate. 3-Deoxy-D-manno-octulosonate 8-phosphate + Orthophosphate <=> Phosphoenolpyruvate + D-Arabinose 5-phosphate + H2O (R03254, EC 2.5.1.55). Catalysed by 2-dehydro-3-deoxyphosphooctonate aldolase (KDO 8-P synthase): CICLE_v10005458mg.
(3) 3-Deoxy-D-manno-octulosonate 8-phosphate => 3-Deoxy-D-manno-octulosonate. Reaction R03350. No gene is listed for this step.
(4) 3-Deoxy-D-manno-octulosonate => CMP-3-deoxy-D-manno-octulosonate. CTP + 3-Deoxy-D-manno-octulosonate <=> Diphosphate + CMP-3-deoxy-D-manno-octulosonate (R03351, EC 2.7.7.38). Catalysed by 3-deoxy-manno-octulosonate cytidylyltransferase (CMP-KDO synthetase): CICLE_v10009061mg.

UDP-GlcNAc biosynthesis, eukaryotes, Fru-6P => UDP-GlcNAc (module M00892, partly present):
(1) D-Fructose 6-phosphate => D-Glucosamine 6-phosphate. L-Glutamine + D-Fructose 6-phosphate <=> L-Glutamate + D-Glucosamine 6-phosphate (R00768, EC 2.6.1.16). Catalysed by glutamine---fructose-6-phosphate transaminase (isomerizing): CICLE_v10011203mg.
(2) D-Glucosamine 6-phosphate => N-Acetyl-D-glucosamine 6-phosphate. Acetyl-CoA + D-Glucosamine 6-phosphate <=> CoA + N-Acetyl-D-glucosamine 6-phosphate (R02058, EC 2.3.1.4). Catalysed by glucosamine-phosphate N-acetyltransferase: CICLE_v10012817mg.
(3) N-Acetyl-D-glucosamine 6-phosphate <=> N-Acetyl-alpha-D-glucosamine 1-phosphate (R08193, EC 5.4.2.3). Catalysed by phosphoacetylglucosamine mutase: CICLE_v100311241m.
(4) N-Acetyl-alpha-D-glucosamine 1-phosphate => UDP-N-acetyl-alpha-D-glucosamine. Reaction R00416. No gene is listed for this step.

Further reactions:
* D-Fructose 6-phosphate <=> D-Mannose 6-phosphate. D-Mannose 6-phosphate <=> D-Fructose 6-phosphate (R00772, EC 5.3.1.8). Catalysed by mannose-6-phosphate isomerase: CICLE_v10011731mg, CICLE_v10017881mg.
* alpha-D-Galactose 1-phosphate => UDP-alpha-D-galactose. UDP-glucose + alpha-D-Galactose 1-phosphate <=> D-Glucose 1-phosphate + UDP-alpha-D-galactose (R00955, EC 2.7.7.12). Catalysed by UDPglucose--hexose-1-phosphate uridylyltransferase: CICLE_v10020896mg.
* UDP-glucuronate <=> UDP-D-galacturonate (R01385, EC 5.1.3.6). Catalysed by UDP-glucuronate 4-epimerase: CICLE_v10004881mg, CICLE_v10005072mg, CICLE_v10008355mg, CICLE_v10020187mg, CICLE_v10020257mg.
* UDP-glucose <=> UDP-alpha-D-galactose (R00291, EC 5.1.3.2). Catalysed by UDP-glucose 4-epimerase: CICLE_v10001690mg, CICLE_v10020907mg, CICLE_v10020919mg.
* D-Glucose 1-phosphate => ADP-glucose. ATP + D-Glucose 1-phosphate <=> Diphosphate + ADP-glucose (R00948, EC 2.7.7.27). Catalysed by glucose-1-phosphate adenylyltransferase: CICLE_v10000842mg, CICLE_v10004731mg, CICLE_v10014741mg, CICLE_v10023395mg, CICLE_v10023789mg, CICLE_v10028195mg.
* GDP-mannose <=> GDP-L-galactose (R00889, EC 5.1.3.18). Catalysed by GDP-D-mannose 3', 5'-epimerase: CICLE_v10001524mg, CICLE_v10006605mg.
* GDP-mannose <=> GDP-L-gulose (R07672, EC 5.1.3.18). Catalysed by GDP-D-mannose 3', 5'-epimerase: CICLE_v10001524mg, CICLE_v10006605mg.
* alpha-D-Glucose 6-phosphate <=> D-Fructose 6-phosphate (R13199, EC 5.3.1.9). Catalysed by glucose-6-phosphate isomerase: CICLE_v10000603mg, CICLE_v10000722mg.
* UDP-glucose => UDP-6-sulfoquinovose. UDP-glucose + Sulfite <=> UDP-6-sulfoquinovose + H2O (R05775, EC 3.13.1.1). Catalysed by UDP-sulfoquinovose synthase: CICLE_v10008149mg.
* UDP-glucuronate => UDP-apiose. UDP-glucuronate <=> UDP-apiose + CO2 (R01386). Catalysed by UDP-apiose/xylose synthase: CICLE_v10028621mg.
* UDP-L-arabinose <=> UDP-L-arabinofuranose (R09009, EC 5.4.99.30). Catalysed by reversibly glycosylated polypeptide / UDP-arabinopyranose mutase: CICLE_v10011996mg, CICLE_v10013540mg, CICLE_v10020723mg, CICLE_v10031914mg, CICLE_v10033661mg.
* D-Fructose => D-Fructose 6-phosphate. ATP + D-Fructose <=> ADP + D-Fructose 6-phosphate (R00760, EC 2.7.1.1, 2.7.1.4). Catalysed by hexokinase: CICLE_v10000939mg, CICLE_v10008086mg, CICLE_v10014962mg, CICLE_v10025452mg, CICLE_v10027315mg; fructokinase: CICLE_v10005308mg, CICLE_v10011546mg, CICLE_v10020949mg, CICLE_v10021105mg, CICLE_v10021154mg, CICLE_v10023850mg.
* D-Glucosamine => D-Glucosamine 6-phosphate. ATP + D-Glucosamine <=> ADP + D-Glucosamine 6-phosphate (R01961, EC 2.7.1.1). Catalysed by hexokinase: CICLE_v10000939mg, CICLE_v10008086mg, CICLE_v10014962mg, CICLE_v10025452mg, CICLE_v10027315mg.
* D-Galacturonate => 1-Phospho-alpha-D-galacturonate. ATP + D-Galacturonate <=> ADP + 1-Phospho-alpha-D-galacturonate (R01980, EC 2.7.1.44). Catalysed by galacturonokinase: CICLE_v10008332mg.
* N-Acetyl-D-galactosamine => N-Acetyl-alpha-D-galactosamine 1-phosphate. N-Acetyl-D-galactosamine + ATP <=> N-Acetyl-alpha-D-galactosamine 1-phosphate + ADP (R08967, EC 2.7.1.157). Catalysed by N-acetylgalactosamine kinase: CICLE_v10004814mg, CICLE_v10004815mg.

Modules complete in this genome:
* UDP-Glc biosynthesis, Glc => UDP-Glc (M00549)
* UDP-L-Ara biosynthesis, L-Ala => UDP-L-Ala (M00998)
* GDP-L-Fuc biosynthesis, GDP-Man => GDP-L-Fuc (M01016)
* UDP-Xyl/L-Ara biosynthesis, UDP-Glc => UDP-Xyl => UDP-L-Ala (M00997)
* UDP-GlcA/GalA biosynthesis, UDP-Glc => UDP-GlcA => UDP-GalA (M00999)
* UDP-L-Rha biosynthesis, UDP-Glc => UDP-L-Rha (M01021)
* UDP-GlcA biosynthesis, myo-inositol => GlcA => UDP-GlcA (M00994)
* GDP-Man biosynthesis, Man => GDP-Man (M01015)
* GDP-L-Fuc biosynthesis, L-Fuc => GDP-L-Fuc (M01001)
* GDP-Man biosynthesis, Fru-6P => GDP-Man (M01000)
